One subsystem of AGORA2 Streptococcus pneumoniae GA44378, a genome-scale metabolic model of Streptococcus pneumoniae GA44378, version 2.01: 18 reactions and 2 genes.

- L-alanyl-L-aspartate + H2O ⇌ L-alanine + L-aspartate in the cytosol. Hydrolysis of L-alanyl-L-aspartate (EC 3.4.11.23), encoded by SPAR82_RS08195 or SPAR82_RS04210.
- L-alanyl-L-glutamine + H2O ⇌ L-alanine + L-glutamine in the cytosol. Hydrolysis of L-alanyl-L-glutamine (EC 3.4.11.23), encoded by SPAR82_RS08195 or SPAR82_RS04210.
- L-alanyl-L-glutamate + H2O ⇌ L-alanine + L-glutamate in the cytosol. Hydrolysis of L-alanyl-L-glutamate (EC 3.4.11.23), encoded by SPAR82_RS08195 or SPAR82_RS04210.
- L-alanylglycine + H2O ⇌ L-alanine + Glycine in the cytosol. Hydrolysis of L-alanylglycine (EC 3.4.11.23), encoded by SPAR82_RS08195 or SPAR82_RS04210.
- L-alanyl-L-histidine + H2O ⇌ L-alanine + L-histidine in the cytosol. Hydrolysis of L-alanyl-L-histidine (EC 3.4.11.23), encoded by SPAR82_RS08195 or SPAR82_RS04210.
- L-alanyl-L-leucine + H2O ⇌ L-alanine + L-leucine in the cytosol. Hydrolysis of L-alanyl-L-leucine (EC 3.4.11.23), encoded by SPAR82_RS08195 or SPAR82_RS04210.
- L-alanyl-L-threonine + H2O ⇌ L-alanine + L-threonine in the cytosol. Hydrolysis of L-alanyl-L-threonine (EC 3.4.11.23), encoded by SPAR82_RS08195 or SPAR82_RS04210.
- H2O + L-methionyl-L-alanine ⇌ L-alanine + L-methionine in the cytosol. Hydrolysis of L-methionyl-L-alanine (EC 3.4.11.23), encoded by SPAR82_RS08195 or SPAR82_RS04210.
- Glycyl-L-methionine + H2O ⇌ Glycine + L-methionine in the cytosol. Hydrolysis of Glycyl-L-methionine (EC 3.4.11.23), encoded by SPAR82_RS08195 or SPAR82_RS04210.
- Glycyl-L-asparagine + H2O ⇌ L-asparagine + Glycine in the cytosol. Hydrolysis of Glycyl-L-asparagine (EC 3.4.11.23), encoded by SPAR82_RS08195 or SPAR82_RS04210.
- Glycyl-L-aspartate + H2O ⇌ L-aspartate + Glycine in the cytosol. Hydrolysis of Glycyl-L-aspartate (EC 3.4.11.23), encoded by SPAR82_RS08195 or SPAR82_RS04210.
- Glycyl-L-glutamine + H2O ⇌ L-glutamine + Glycine in the cytosol. Hydrolysis of Glycyl-L-glutamine (EC 3.4.11.23), encoded by SPAR82_RS08195 or SPAR82_RS04210.
- Glycyl-L-glutamate + H2O ⇌ L-glutamate + Glycine in the cytosol. Hydrolysis of Glycyl-L-glutamate (EC 3.4.11.23), encoded by SPAR82_RS08195 or SPAR82_RS04210.
- Glycylleucine + H2O ⇌ Glycine + L-leucine in the cytosol. Hydrolysis of Glycylleucine (EC 3.4.11.2), encoded by SPAR82_RS08195 or SPAR82_RS04210.
- Glycylphenylalanine + H2O ⇌ Glycine + L-phenylalanine in the cytosol. Hydrolysis of Glycylphenylalanine (EC 3.4.11.2), encoded by SPAR82_RS08195 or SPAR82_RS04210.
- Glycylproline + H2O ⇌ Glycine + L-proline in the cytosol. Hydrolysis of Prolylglycine (EC 3.4.13.18), encoded by SPAR82_RS08195 or SPAR82_RS04210.
- Glycyl-L-tyrosine + H2O ⇌ Glycine + L-tyrosine in the cytosol. Hydrolysis of Glycyl-L-tyrosine (EC 3.4.11.23), encoded by SPAR82_RS08195 or SPAR82_RS04210.
- Gly-Cys + H2O → L-cysteine + Glycine in the cytosol. Gly-Cys aminopeptidase, encoded by SPAR82_RS08195 or SPAR82_RS04210.

Genes: SPAR82_RS08195, SPAR82_RS04210

Subsystem: Peptide metabolism